1496.2543.PATRIC.KEGGprot.bhi (csbl/cdifficile_diet_interactions): Porphyrin and chlorophyll metabolism
Organism: an organism or community that the file does not name
39 reactions and 46 genes.
The model file names no subsystems; reactions are grouped by the subsystem or pathway that their identifiers have in BiGG, VMH, KEGG or MetaCyc, so a group may be only a fragment of its pathway.
The model names genes by KEGG entries, such as hcv:FTV88_2344. These are probably homologs, not this organism's own genes.

- 4 Fe2+ + O2 + 4 H+ <-> 4 fe3 + 2 H2O in the cytosol. Ferroxidase, Iron Ii:Oxygen Oxidoreductase (EC 1.16.3.1), encoded by hcv:FTV88_2344 or saci:Sinac_7157 or cdc:CD196_2709 or tep:TepRe1_0133.
- Cobalt-precorrin 8 <-> H+ + Cobyrinate in the cytosol. precorrin-8X methylmutase (EC 5.4.1.2, 5.4.99.60), encoded by cdf:CD630_34300.
- Cobyrinate + 2 H2O + 2 ATP + 2 L-Glutamine <-> Cob(II)yrinate diamide + 2 ADP + 2 Phosphate + 2 L-Glutamate + 2 H+ in the cytosol. Cobyrinate:L-Glutamine Amido-Ligase (Adp-Forming) (EC 6.3.5.11), encoded by cdc:CD196_3210.
- Hydrogenobyrinate + 2 H2O + 2 ATP + 2 L-Glutamine <-> Hydrogenobyrinate diamide + 2 ADP + 2 Phosphate + 2 L-Glutamate + 2 H+ in the cytosol. rxn06887 (EC 6.3.5.9), encoded by cdc:CD196_3210.
- Adenosyl cobyrinate diamide + 4 H2O + 4 ATP + 4 L-Glutamine <-> Adenosylcobyric acid + 4 ADP + 4 Phosphate + 4 L-Glutamate + 4 H+ in the cytosol. adenosylcobyric acid synthase (glutamine-hydrolysing) (EC 6.3.5.10), encoded by cdf:CD630_34350.
- (R)-1-Aminopropan-2-yl phosphate + Adenosylcobyric acid + ATP <-> Adenosyl cobinamide phosphate + ADP + Phosphate + H+ in the cytosol. Adenosylcobinamide-Phosphate Synthase (EC 6.3.1.10), encoded by thv:ADU37_CDS17790 or cdc:CD196_3209.
- GTP + Adenosyl cobinamide phosphate <-> Adenosylcobinamide-GDP + PPi in the cytosol. Adenosyl cobinamide phosphate guanyltransferase (EC 2.7.7.62), encoded by nid:NPIRD3C_0475 or cdf:CD630_34380.
- alpha-Ribazole + Adenosylcobinamide-GDP <-> H+ + GMP + Calomide in the cytosol. Cobs (EC 2.7.8.26), encoded by cdc:CD196_3213.
- Cbl + ATP <-> Calomide + Triphosphate in the cytosol. Atp:Cob(I)Alamin Co-Beta-Adenosyltransferase (EC 2.5.1.17), encoded by cdc:CD196_1794.
- GTP + Adenosyl cobinamide <-> GDP + H+ + Adenosyl cobinamide phosphate in the cytosol. rxn04413 (EC 2.7.1.156), encoded by cdf:CD630_34380.
- Adenosyl cobinamide + ATP <-> Adenosyl cobinamide phosphate + ADP + H+ in the cytosol. Adenosyl cobinamide kinase (EC 2.7.1.156), encoded by cdf:CD630_34380.
- 1-Aminopropan-2-ol + ATP + Adenosylcobyric acid <-> Adenosyl cobinamide + ADP + Phosphate + H+ in the cytosol. adenosylcobyric acid:(R)-1-aminopropan-2-ol ligase (ADP-forming) (EC 6.3.1.10), encoded by thv:ADU37_CDS17790 or cdc:CD196_3209.
- Co2+ + H2O + ATP + Hydrogenobyrinate diamide <-> ADP + Phosphate + 5 H+ + Cob(II)yrinate diamide in the cytosol. Hydrogenobyrinic-Acid-A,C-Diamide:Cobalt Cobalt-Ligase (Adp-Forming) (EC 6.6.1.2), encoded by ruk:A4V00_03225.
- Precorrin 8 + 3 H+ <-> Hydrogenobyrinate in the cytosol. Precorrin 8X 11,12-methylmutase (EC 5.4.1.2, 5.4.99.61), encoded by cdf:CD630_34300.
- Precorrin 6B + NADP <-> Precorrin 6A + NADPH + H+ in the cytosol. precorrin-6Y:NADP+ oxidoreductase (EC 1.3.1.54), encoded by cdf:CD630_34230.
- Dimethylbenzimidazole + Nicotinate ribonucleotide <-> H+ + Niacin + alpha-Ribazole 5'-phosphate in the cytosol. CobT (EC 2.4.2.21), encoded by cdf:CD630_34390.
- alpha-Ribazole 5'-phosphate + H2O -> alpha-Ribazole + Phosphate in the cytosol. alpha-ribazole 5-phosphate phosphatase (EC 3.1.3.73), encoded by thep:DYI95_010310 or cdc:CD196_3212.
- Precorrin 3B + S-Adenosyl-L-methionine <-> Precorrin 4 + S-Adenosyl-homocysteine + 2 H+ in the cytosol. S-Adenosyl-L-methionine:precorrin-3B C17-methyltransferase (EC 2.1.1.131), encoded by fgo:C4N16_00305 or cdc:CD196_3200.
- 2 S-Adenosyl-L-methionine + UroporphyrinogenIII <-> 2 S-Adenosyl-homocysteine + Precorrin 2 + H+ in the cytosol. Uroporphyrinogen Methyltransferase (EC 2.1.1.107), encoded by cdc:CD196_3196.
- Precorrin 4 + S-Adenosyl-L-methionine <-> Precorrin 5 + S-Adenosyl-homocysteine + H+ in the cytosol. S-adenosyl-L-methionine:precorrin-4 C11 methyltransferase (EC 2.1.1.133), encoded by cdf:CD630_34260.
- Cobalt-precorrin 4 + S-Adenosyl-L-methionine <-> Cobalt-precorrin 5 + S-Adenosyl-homocysteine in the cytosol. Precorrin-4 C11-Methyltransferase (EC 2.1.1.133), encoded by cdf:CD630_34260.
- Cobalt-precorrin 5B + S-Adenosyl-L-methionine <-> S-Adenosyl-homocysteine + H+ + Cobalt-precorrin 6 in the cytosol. S-Adenosyl-L-Methionine:Cobalt-Precorrin-5B (C1)-Methyltransferase (EC 2.1.1.195), encoded by pth:PTH_0951 or fpa:FPR_29210 or fpr:FP2_02770 or cdc:CD196_3205 or shi:Shel_21220.
- Cobalt-precorrin 3 + S-Adenosyl-L-methionine <-> Cobalt-precorrin 4 + S-Adenosyl-homocysteine + H+ in the cytosol. precorrin-3B C17-methyltransferase (EC 2.1.1.131), encoded by fgo:C4N16_00305 or cdc:CD196_3200.
- Cobalt-precorrin 6 + NADPH + 2 H+ <-> Cobalt-precorrin 6B + NADP in the cytosol. precorrin-6A reductase (EC 1.3.1.54), encoded by cdf:CD630_34230.
- H2O + Cobalt-precorrin 5 <-> H+ + Acetaldehyde + Cobalt-precorrin 5B in the cytosol. Cobalt-Precorrin5A Hydrolase (EC 3.7.1.12), encoded by cdc:CD196_3201.
- NAD + Precorrin 2 <-> NADH + 2 H+ + Sirohydrochlorin in the cytosol. S-Adenosyl-L-methionine:uroporphyrin-III C-methyltransferase (EC 1.3.1.76), encoded by cdc:CD196_3194.
- Sirohydrochlorin + Co2+ <-> Cobalt-precorrin 2 + 2 H+ in the cytosol. Anaerobic Cobalt Chelatase (EC 4.99.1.3), encoded by cdc:CD196_3198 or kal:KALB_1452.
- Sirohydrochlorin + Fe2+ <-> Siroheme + 2 H+ in the cytosol. Sirohydrochlorin Ferrochelatase (EC 4.99.1.4), encoded by cdc:CD196_3194.
- ATP + L-Threonine <-> ADP + H+ + L-Threonine phosphate in the cytosol. threonine-phosphate synthase (EC 2.7.1.-, 2.7.1.177), encoded by cdc:CD196_3207.
- L-Threonine phosphate + H+ -> CO2 + (R)-1-Aminopropan-2-yl phosphate in the cytosol. L-threonine-O-3-phosphate carboxy-lyase (EC 4.1.1.81), encoded by cdc:CD196_3208 or cdc:CD196_2533.
- UroporphyrinogenI + 4 H+ -> CoproporphyrinogenI + 4 CO2 in the cytosol. RXN-10642 (EC 4.1.1.37), encoded by cdc:CD196_1655.
- L-Glutamate1-semialdehyde <-> 5-Aminolevulinate in the cytosol. (S)-4-Amino-5-oxopentanoate 4,5-aminomutase (EC 5.4.3.8), encoded by ncn:BZZ01_15460.
- 2 5-Aminolevulinate -> 2 H2O + H+ + Porphobilinogen in the cytosol. 5-Aminolevulinate hydro-lyase(adding 5-aminolevulinate and (EC 4.2.1.24), encoded by cdc:CD196_3195.
- 4 Porphobilinogen + H2O -> 4 NH3 + Hydroxymethylbilane in the cytosol. (4-[2-carboxyethyl]-3-[carboxymethyl]pyrrol-2-yl)methyltransferase (hydrolysing) (EC 2.5.1.61, 4.3.1.8), encoded by cdc:CD196_3197.
- Hydroxymethylbilane <-> UroporphyrinogenIII + H2O in the cytosol. Hydroxymethylbilane hydro-lyase(cyclizing) (EC 4.2.1.75), encoded by cdc:CD196_3196 or ial:IALB_0540.
- 4 H+ + UroporphyrinogenIII -> 4 CO2 + CoproporphyrinogenIII in the cytosol. Uroporphyrinogen Iii Decarboxylase (EC 4.1.1.37), encoded by cdc:CD196_1655.
- CoproporphyrinogenIII + 2 S-Adenosyl-L-methionine <-> ProtoporphyrinogenIX + 2 5'-Deoxyadenosine + 2 CO2 + 2 L-Methionine in the cytosol. Coproporphyrinogen-Iii:S-Adenosyl-L-Methionine Oxidoreductase(Decarboxylating) (EC 1.3.98.3, 1.3.99.22), encoded by grl:LPB144_08830 or dca:Desca_0473 or roc:HF520_03170 or hhl:Halha_1844.
- ProtoporphyrinogenIX + 3 mql7 <-> Protoporphyrin + 3 Menaquinol in the cytosol. protoporphyrinogen IX:menaquinone oxidoreductase (EC 1.3.5.3), encoded by cdc:CD196_1602 or mhaz:BHR79_08075.
- Mg + H2O + ATP + Protoporphyrin <-> Mg-protoporphyrin IX + ADP + Phosphate + 3 H+ in the cytosol. Magnesium-protoporphyrin IX chelatase (EC 6.6.1.1), encoded by cyb:CYB_0714.